One subsystem of Bacillus_thermoamylovorans (opencobra/cobratoolbox), a genome-scale metabolic model of Caldibacillus thermoamylovorans: 10 reactions and 13 genes.

1. Alanine dehydrogenase (EC 1.4.1.1)
   L-alanine + H2O + NAD+ <-> H+ + NADH + Ammonium + pyruvate  (cytosol)
   Genes: g.239847.CDS.1870

2. Alanine Racemase, EC 5.1.1.1
   L-alanine <-> D-alanine  (cytosol)
   Genes: g.239847.CDS.15

3. D-alanine--D-alanine ligase (EC 6.3.2.4)
   2 D-alanine + ATP -> ADP + D-Alanyl-D-alanine + H+ + phosphate  (cytosol)
   Genes: unknown gene

4. D-Amino acid dehydrogenase, EC 1.4.99.1
   D-alanine + FAD + H2O -> FADH2 + Ammonium + pyruvate  (cytosol)
   Genes: g.239847.CDS.574

5. N-Acetyl-L-Aspartate Amidohydrolase, EC 3.5.1.14, 3.5.1.15
   N-acetyl-L-aspartate(2-) + H2O -> acetate + L-aspartate(1-)  (cytosol)
   Genes: g.239847.CDS.2291

6. argininosuccinate synthase, reversible
   L-aspartate(1-) + ATP + L-citrulline <-> AMP + N(omega)-(L-Arginino)succinate + H+ + Diphosphate  (cytosol)
   Genes: g.239847.CDS.888

7. Argininosuccinate Lyase, EC 4.3.2.1
   N(omega)-(L-Arginino)succinate <-> L-argininium(1+) + Fumarate  (cytosol)
   Genes: g.239847.CDS.776

8. Asparagine Synthase (Glutamine-Hydrolysing), EC 6.3.5.4
   L-aspartate(1-) + ATP + L-glutamine + H2O -> AMP + L-asparagine + L-glutamate(1-) + H+ + Diphosphate  (cytosol)
   Genes: g.239847.CDS.1168 or g.239847.CDS.2790

9. L-Asparagine Amidohydrolase / Cyanoamino Acid Metabolism / Nitrogen Metabolism Ec:3.5.1.1 Ec:3.5.1.38
   L-asparagine + H2O -> L-aspartate(1-) + Ammonium  (cytosol)
   Genes: g.239847.CDS.2749

10. Aspartate Transaminase, EC 2.6.1.1
   2-Oxoglutarate + L-aspartate(1-) <-> L-glutamate(1-) + Oxaloacetate  (cytosol)
   Genes: g.239847.CDS.2937 or g.239847.CDS.2597 or g.239847.CDS.2973 or g.239847.CDS.3255

Genes: g.239847.CDS.1870, g.239847.CDS.15, g.239847.CDS.776, g.239847.CDS.888, g.239847.CDS.1168, g.239847.CDS.2790, g.239847.CDS.2937, g.239847.CDS.2597, g.239847.CDS.2973, g.239847.CDS.3255, g.239847.CDS.574, g.239847.CDS.2291, g.239847.CDS.2749

Subsystem: Alanine and aspartate metabolism